Pathway: Metabolic pathways - Klebsiella sp. MPUS7 (part 7 of 8)
KEGG pathway klp01100
Organism: Klebsiella sp. MPUS7 (Prokaryotes > Bacteria > Enterobacteria > Klebsiella)
Projected from a reference pathway through KEGG orthologs, so not all of it need apply to this organism.
Only part of this genome's gene assignments is listed here.

## Further reactions
UMP <=> Uridine. dTTP + Uridine <=> dTDP + UMP (R02097). Catalysed by uridine kinase: GUC22_08485.
UMP <=> Uridine. dCTP + Uridine <=> dCDP + UMP (R02327). Catalysed by uridine kinase: GUC22_08485.
UMP <=> Uridine. dUTP + Uridine <=> dUDP + UMP (R02332). Catalysed by uridine kinase: GUC22_08485.
Riboflavin <=> FMN. FMN + H2O <=> Riboflavin + Orthophosphate (R00548, EC 3.1.3.102, 3.1.3.2). Catalysed by acid phosphatase (class B): aphA (GUC22_25335); FMN hydrolase / 5-amino-6-(5-phospho-D-ribitylamino)uracil phosphatase: yigB.
Thiamin diphosphate <=> Thiamin monophosphate. Thiamin diphosphate + H2O <=> Thiamin monophosphate + Orthophosphate (R00615, EC 3.6.1.-). Catalysed by ribosome biogenesis GTPase / thiamine phosphate phosphatase: rsgA.
Menaquinone <=> Menaquinol. Menaquinone + H+ + NADH <=> Menaquinol + NAD+ (R02964, EC 1.6.5.2). Catalysed by NAD(P)H dehydrogenase (quinone): wrbA (GUC22_16535).
4-Hydroxybenzoate <=> 4-Hydroxybenzaldehyde. 4-Hydroxybenzaldehyde + NAD+ + H2O <=> 4-Hydroxybenzoate + NADH + H+ (R01293, EC 1.2.1.28). Catalysed by benzaldehyde dehydrogenase (NAD): GUC22_13890.
4-Hydroxybenzoate <=> 3,4-Dihydroxybenzoate. 4-Hydroxybenzoate + Oxygen + NADPH + H+ <=> 3,4-Dihydroxybenzoate + NADP+ + H2O (R01298, EC 1.14.13.2). Catalysed by p-hydroxybenzoate 3-monooxygenase: pobA (GUC22_23295).
2-Polyprenyl-6-methoxyphenol <=> 2-Polyprenyl-6-methoxy-1,4-benzoquinone. 2-Polyprenyl-6-methoxyphenol + Oxygen <=> 2-Polyprenyl-6-methoxy-1,4-benzoquinone + H2O (R08773, EC 1.14.13.-). Catalysed by 2-octaprenyl-6-methoxyphenol hydroxylase: ubiH.
2-Polyprenyl-6-methoxy-1,4-benzoquinone <=> 2-Polyprenyl-3-methyl-6-methoxy-1,4-benzoquinone. 2-Polyprenyl-6-methoxy-1,4-benzoquinone + S-Adenosyl-L-methionine <=> 2-Polyprenyl-3-methyl-6-methoxy-1,4-benzoquinone + S-Adenosyl-L-homocysteine (R08774). Catalysed by demethylmenaquinone methyltransferase / 2-methoxy-6-polyprenyl-1,4-benzoquinol methylase: ubiE.
2-Polyprenyl-3-methyl-6-methoxy-1,4-benzoquinone <=> 2-Polyprenyl-3-methyl-5-hydroxy-6-methoxy-1,4-benzoquinone. 2-Polyprenyl-3-methyl-6-methoxy-1,4-benzoquinone + Reduced acceptor + Oxygen <=> 2-Polyprenyl-3-methyl-5-hydroxy-6-methoxy-1,4-benzoquinone + Acceptor + H2O (R08775, EC 1.14.13.-). Catalysed by 3-demethoxyubiquinol 3-hydroxylase: ubiF.
Links Ubiquinol and Ubiquinone. 2 Ubiquinol + Oxygen + 4 H+ <=> 2 Ubiquinone + 2 H2O + 4 H+ (R11325, EC 7.1.1.7). Catalysed by cytochrome bd ubiquinol oxidase subunit II: cydB (GUC22_11345), GUC22_18780.
Links Ubiquinol and Ubiquinone. 2 Ubiquinol + Oxygen + 8 H+ <=> 2 Ubiquinone + 2 H2O + 8 H+ (R11335, EC 7.1.1.3). Catalysed by cytochrome o ubiquinol oxidase subunit II: GUC22_20795.
L-Homocysteine <=> L-Methionine. S-Methyl-L-methionine + L-Homocysteine <=> 2 L-Methionine (R11063, EC 2.1.1.10). Catalysed by homocysteine S-methyltransferase: mmuM (GUC22_21260).
meso-2,6-Diaminoheptanedioate <=> UDP-N-acetylmuramoyl-L-alanyl-gamma-D-glutamyl-meso-2,6-diaminopimelate. ATP + UDP-N-acetylmuramoyl-L-alanyl-D-glutamate + meso-2,6-Diaminoheptanedioate <=> ADP + Orthophosphate + UDP-N-acetylmuramoyl-L-alanyl-gamma-D-glutamyl-meso-2,6-diaminopimelate (R02788, EC 6.3.2.13). Catalysed by UDP-N-acetylmuramoyl-L-alanyl-D-glutamate--2,6-diaminopimelate ligase: murE (GUC22_22575).
UDP-N-acetylmuramoyl-L-alanyl-gamma-D-glutamyl-meso-2,6-diaminopimelate <=> UDP-N-acetylmuramoyl-L-alanyl-D-glutamyl-6-carboxy-L-lysyl-D-alanyl-D-alanine. ATP + UDP-N-acetylmuramoyl-L-alanyl-gamma-D-glutamyl-meso-2,6-diaminopimelate + D-Alanyl-D-alanine <=> ADP + Orthophosphate + UDP-N-acetylmuramoyl-L-alanyl-D-glutamyl-6-carboxy-L-lysyl-D-alanyl-D-alanine (R04617, EC 6.3.2.10). Catalysed by UDP-N-acetylmuramoyl-tripeptide--D-alanyl-D-alanine ligase: murF (GUC22_22570).
UDP-N-acetylmuramoyl-L-alanyl-D-glutamyl-6-carboxy-L-lysyl-D-alanyl-D-alanine <=> Undecaprenyl-diphospho-N-acetylmuramoyl-L-alanyl-D-glutamyl-meso-2,6-diaminopimeloyl-D-alanyl-D-alanine. UDP-N-acetylmuramoyl-L-alanyl-D-glutamyl-6-carboxy-L-lysyl-D-alanyl-D-alanine + di-trans,poly-cis-Undecaprenyl phosphate <=> UMP + Undecaprenyl-diphospho-N-acetylmuramoyl-L-alanyl-D-glutamyl-meso-2,6-diaminopimeloyl-D-alanyl-D-alanine (R05630, EC 2.7.8.13). Catalysed by phospho-N-acetylmuramoyl-pentapeptide-transferase: mraY (GUC22_22565).
Undecaprenyl-diphospho-N-acetylmuramoyl-L-alanyl-D-glutamyl-meso-2,6-diaminopimeloyl-D-alanyl-D-alanine <=> Undecaprenyl-diphospho-N-acetylmuramoyl-(N-acetylglucosamine)-L-alanyl-D-glutamyl-meso-2,6-diaminopimeloyl-D-alanyl-D-alanine. Undecaprenyl-diphospho-N-acetylmuramoyl-L-alanyl-D-glutamyl-meso-2,6-diaminopimeloyl-D-alanyl-D-alanine + UDP-N-acetyl-alpha-D-glucosamine <=> Undecaprenyl-diphospho-N-acetylmuramoyl-(N-acetylglucosamine)-L-alanyl-D-glutamyl-meso-2,6-diaminopimeloyl-D-alanyl-D-alanine + UDP (R05032, EC 2.4.1.227). Catalysed by UDP-N-acetylglucosamine--N-acetylmuramyl-(pentapeptide) pyrophosphoryl-undecaprenol N-acetylglucosamine transferase: murG (GUC22_22550).
UDP-glucose <=> D-Glucose 1-phosphate. UDP-glucose + H2O <=> UMP + D-Glucose 1-phosphate (R00287, EC 3.6.1.9). Catalysed by nucleoside triphosphate diphosphatase: mazG.
alpha,alpha-Trehalose <=> D-Glucose. alpha,alpha-Trehalose + H2O <=> 2 D-Glucose (R00010, EC 3.2.1.28). Catalysed by alpha,alpha-trehalase: treF (GUC22_01260), treA (GUC22_10195).
alpha,alpha'-Trehalose 6-phosphate <=> D-Glucose. H2O + alpha,alpha'-Trehalose 6-phosphate <=> D-Glucose + D-Glucose 6-phosphate (R00837, EC 3.2.1.122). Catalysed by maltose-6'-phosphate glucosidase: GUC22_08930.
alpha,alpha'-Trehalose 6-phosphate <=> alpha,alpha-Trehalose. alpha,alpha'-Trehalose 6-phosphate + H2O <=> alpha,alpha-Trehalose + Orthophosphate (R02778, EC 3.1.3.12). Catalysed by trehalose 6-phosphate phosphatase: otsB (GUC22_09660).
UDP-glucose <=> Cellulose. UDP-glucose + Cellulose <=> UDP + Cellulose (R02889, EC 2.4.1.12). Catalysed by cellulose synthase (UDP-forming): bcsA (GUC22_01120), bcsA (GUC22_01180).
D-Glucarate <=> 5-Dehydro-4-deoxy-D-glucarate. D-Glucarate <=> 5-Dehydro-4-deoxy-D-glucarate + H2O (R02752, EC 4.2.1.40). Catalysed by glucarate dehydratase: gudD (GUC22_05005).
5-Dehydro-4-deoxy-D-glucarate <=> 2-Hydroxy-3-oxopropanoate. 5-Dehydro-4-deoxy-D-glucarate <=> Pyruvate + 2-Hydroxy-3-oxopropanoate (R02754, EC 4.1.2.20). Catalysed by 2-dehydro-3-deoxyglucarate aldolase: garL.
D-Glucarate <=> 2-Dehydro-3-deoxy-D-glucarate. D-Glucarate <=> 2-Dehydro-3-deoxy-D-glucarate + H2O (R08056, EC 4.2.1.40). Catalysed by glucarate dehydratase: gudD.
3-Dehydro-L-gulonate <=> 3-Dehydro-L-gulonate 6-phosphate. 3-Dehydro-L-gulonate + ATP <=> 3-Dehydro-L-gulonate 6-phosphate + ADP (R07127, EC 2.7.1.53). Catalysed by L-xylulokinase: GUC22_00885, GUC22_12645.
L-Xylulose <=> L-Xylulose 5-phosphate. ATP + L-Xylulose <=> ADP + L-Xylulose 5-phosphate (R01901, EC 2.7.1.53). Catalysed by L-xylulokinase: GUC22_00885, GUC22_12645.
L-Xylulose <=> L-Xylulose 1-phosphate. ATP + L-Xylulose <=> ADP + L-Xylulose 1-phosphate (R01902, EC 2.7.1.5). Catalysed by rhamnulokinase: rhaB (GUC22_26565).
L-Xylulose 1-phosphate <=> Glycolaldehyde. L-Xylulose 1-phosphate <=> Glycerone phosphate + Glycolaldehyde (R01785, EC 4.1.2.19). Catalysed by rhamnulose-1-phosphate aldolase: rhaD (GUC22_26575).
L-Arabinose <=> L-Ribulose (R01761, EC 5.3.1.4). Catalysed by L-arabinose isomerase: araA (GUC22_22725).
O-Succinyl-L-homoserine <=> 2-Oxobutanoate. O-Succinyl-L-homoserine + H2O <=> 2-Oxobutanoate + Succinate + Ammonia (R00999, EC 2.5.1.48). Catalysed by cystathionine gamma-synthase: metB.
O-Succinyl-L-homoserine <=> L-Homocysteine. O-Succinyl-L-homoserine + Hydrogen sulfide <=> L-Homocysteine + Succinate (R01288, EC 2.5.1.48). Catalysed by cystathionine gamma-synthase: metB.
Toluate <=> cis-1,2-Dihydroxy-4-methylcyclohexa-3,5-diene-1-carboxylate. Toluate + Oxygen + NADPH + H+ <=> cis-1,2-Dihydroxy-4-methylcyclohexa-3,5-diene-1-carboxylate + NADP+ (R05291, EC 1.14.12.-). Catalysed by benzoate/toluate 1,2-dioxygenase subunit beta: benB.
cis-1,2-Dihydroxy-4-methylcyclohexa-3,5-diene-1-carboxylate <=> 4-Methylcatechol. cis-1,2-Dihydroxy-4-methylcyclohexa-3,5-diene-1-carboxylate + NADP+ <=> 4-Methylcatechol + CO2 + NADPH + H+ (R05293, EC 1.3.1.67). Catalysed by dihydroxycyclohexadiene carboxylate dehydrogenase: GUC22_13625.
Indolepyruvate <=> Indole-3-acetaldehyde. Indolepyruvate <=> Indole-3-acetaldehyde + CO2 (R01974, EC 4.1.1.74). Catalysed by indolepyruvate decarboxylase: GUC22_07100.
Phenylacetyl-CoA <=> Phenylacetic acid. Phenylacetyl-CoA + H2O <=> Phenylacetic acid + CoA (R09840, EC 3.1.2.-). Catalysed by acyl-CoA thioesterase: paaI (GUC22_14210).
3-Oxoadipyl-CoA <=> 3-Oxoadipate. Succinyl-CoA + 3-Oxoadipate <=> Succinate + 3-Oxoadipyl-CoA (R02990, EC 2.8.3.6). Catalysed by 3-oxoadipate CoA-transferase, beta subunit: GUC22_11775.
3-Hydroxyanthranilate <=> Cinnavalininate. 2 3-Hydroxyanthranilate + 4 Oxygen <=> Cinnavalininate + 2 Superoxide + 2 Hydrogen peroxide + 2 H+ (R02670, EC 1.11.1.21, 1.11.1.6). Catalysed by catalase: GUC22_07610; catalase-peroxidase: katG.
Nicotinate D-ribonucleotide <=> Nicotinate. Nicotinate D-ribonucleotide + Diphosphate + ADP + Orthophosphate <=> Nicotinate + 5-Phospho-alpha-D-ribose 1-diphosphate + ATP + H2O + H+ (R01724, EC 6.3.4.21). Catalysed by nicotinate phosphoribosyltransferase: pncB (GUC22_17385).
Nicotinate <=> Nicotinamide. Nicotinamide + H2O <=> Nicotinate + Ammonia (R01268, EC 3.5.1.19). Catalysed by nicotinamidase/pyrazinamidase: pncA (GUC22_15475).
Nicotinate D-ribonucleotide <=> Deamino-NAD+. Deamino-NAD+ + H2O <=> AMP + Nicotinate D-ribonucleotide (R03004, EC 3.6.1.22, 3.6.1.9). Catalysed by NAD+ diphosphatase: nudC (GUC22_25665); nucleoside triphosphate diphosphatase: mazG.
Nicotinate D-ribonucleotide <=> Nicotinate D-ribonucleoside. Nicotinate D-ribonucleotide + H2O <=> Nicotinate D-ribonucleoside + Orthophosphate (R03346, EC 3.1.3.5). Catalysed by 5'/3'-nucleotidase: surE; 5'-nucleotidase / UDP-sugar diphosphatase: ushA.
Nicotinate D-ribonucleoside <=> Nicotinate. Nicotinate D-ribonucleoside + Orthophosphate <=> Nicotinate + alpha-D-Ribose 1-phosphate + H+ (R02295, EC 2.4.2.1). Catalysed by purine-nucleoside phosphorylase: deoD.
NAD+ <=> NADP+. ATP + NAD+ <=> ADP + NADP+ (R00104, EC 2.7.1.23). Catalysed by NAD+ kinase: nadK (GUC22_06090).
NAD+ <=> Nicotinamide. NAD+ + Histone N6-acetyl-L-lysine + H2O <=> Nicotinamide + Histone-L-lysine + O-Acetyl-ADP-ribose + H+ (R10633, EC 2.3.1.286). Catalysed by NAD-dependent protein deacetylase/lipoamidase: cobB (GUC22_16060).
NAD+ <=> Nicotinamide. NAD+ + Protein N6-acetyl-L-lysine + H2O <=> Nicotinamide + Protein lysine + O-Acetyl-ADP-ribose + H+ (R10634, EC 2.3.1.286). Catalysed by NAD-dependent protein deacetylase/lipoamidase: cobB.
NAD+ <=> NADP+. NADPH + NAD+ + H+ <=> NADP+ + NADH + H+ (R13176, EC 7.1.1.1). Catalysed by proton-translocating NAD(P)+ transhydrogenase subunit beta: pntB (GUC22_11715).
dGDP <=> dGTP. dGTP + Pyruvate <=> dGDP + Phosphoenolpyruvate (R01858, EC 2.7.1.40). Catalysed by pyruvate kinase: pyk, pykF.
L-Alanine <=> D-Alanine (R00401, EC 5.1.1.1). Catalysed by alanine racemase: dadX (GUC22_10165), alr (GUC22_25345).
(1R,6S)-1,6-Dihydroxycyclohexa-2,4-diene-1-carboxylate <=> Benzoate. Benzoate + NADPH + H+ + Oxygen <=> (1R,6S)-1,6-Dihydroxycyclohexa-2,4-diene-1-carboxylate + NADP+ (R05622, EC 1.14.12.10). Catalysed by benzoate/toluate 1,2-dioxygenase subunit beta: benB.
Formate <=> CO2. Formate + NAD+ <=> H+ + CO2 + NADH (R00519, EC 1.17.1.9). Catalysed by formate dehydrogenase major subunit: fdnG (GUC22_26770); formate dehydrogenase iron-sulfur subunit: fdxH (GUC22_08460), fdxH (GUC22_26775); formate dehydrogenase subunit gamma: fdoI (GUC22_08465), fdoI (GUC22_26780).
L-Citrulline <=> L-Arginine. L-Arginine + H2O <=> L-Citrulline + Ammonia (R00552, EC 3.5.3.6). Catalysed by arginine deiminase: arcA (GUC22_14490).
4-Guanidinobutanoate <=> 4-Aminobutanoate. 4-Guanidinobutanoate + H2O <=> 4-Aminobutanoate + Urea (R01990, EC 3.5.3.7). Catalysed by guanidinobutyrase: speB (GUC22_06035).
L-Arginine <=> D-Arginine (R00567, EC 5.1.1.10). Catalysed by amino-acid racemase: GUC22_04480.
Indole <=> L-Tryptophan. L-Tryptophan + H2O <=> Indole + Pyruvate + Ammonia (R00673, EC 4.1.99.1). Catalysed by tryptophanase: tnaA (GUC22_23745).
Indole <=> L-Tryptophan. L-Serine + Indole <=> L-Tryptophan + H2O (R00674, EC 4.2.1.20). Catalysed by tryptophan synthase alpha chain: trpA.
Pyridoxal phosphate <=> Pyridoxamine phosphate. Pyridoxamine phosphate + H2O + Oxygen <=> Pyridoxal phosphate + Ammonia + Hydrogen peroxide (R00277, EC 1.4.3.5). Catalysed by pyridoxamine 5'-phosphate oxidase: pdxH.
Pyridoxamine phosphate <=> Pyridoxamine. ATP + Pyridoxamine <=> ADP + Pyridoxamine phosphate (R02493, EC 2.7.1.35). Catalysed by pyridoxine kinase: pdxK, pdxY.
D-Gluconic acid <=> 6-Phospho-D-gluconate. ATP + D-Gluconic acid <=> ADP + 6-Phospho-D-gluconate (R01737, EC 2.7.1.12). Catalysed by gluconokinase: gntK (GUC22_01715).
2-Dehydro-3-deoxy-D-gluconate <=> (4S)-4,6-Dihydroxy-2,5-dioxohexanoate. 2-Dehydro-3-deoxy-D-gluconate + NAD+ <=> (4S)-4,6-Dihydroxy-2,5-dioxohexanoate + NADH + H+ (R01542, EC 1.1.1.127). Catalysed by 2-dehydro-3-deoxy-D-gluconate 5-dehydrogenase: kduD (GUC22_04420), kduD (GUC22_15280).
Thiamine <=> Thiamin monophosphate. ATP + Thiamine <=> ADP + Thiamin monophosphate (R02134, EC 2.7.1.89). Catalysed by thiamine kinase: thiK (GUC22_16130).
Thymine <=> Thymidine. Thymidine + Orthophosphate <=> Thymine + 2-Deoxy-D-ribose 1-phosphate (R01570, EC 2.4.2.2, 2.4.2.4). Catalysed by thymidine phosphorylase: deoA (GUC22_23180); purine/pyrimidine-nucleoside phosphorylase: ppnP.
Thymidine <=> dTMP. ATP + Thymidine <=> ADP + dTMP (R01567, EC 2.7.1.21). Catalysed by thymidine kinase: GUC22_10620.
dTTP <=> dTMP. dTTP + H2O <=> dTMP + Diphosphate (R11323, EC 3.6.1.9). Catalysed by nucleoside triphosphate diphosphatase: mazG.
Thymidine <=> dTMP. dTMP + H2O <=> Thymidine + Orthophosphate (R01569, EC 3.1.3.5). Catalysed by 5'/3'-nucleotidase: surE; 5'-nucleotidase / UDP-sugar diphosphatase: ushA.
7,8-Diaminononanoate <=> 8-Amino-7-(carboxyamino)nonanoate. 7,8-Diaminononanoate + CO2 <=> 8-Amino-7-(carboxyamino)nonanoate (R12933, EC 6.3.3.3). Catalysed by dethiobiotin synthetase: bioD.
3-Hydroxypimeloyl-CoA <=> 3-Oxopimeloyl-CoA. 3-Hydroxypimeloyl-CoA + NAD+ <=> 3-Oxopimeloyl-CoA + NADH + H+ (R05305, EC 1.1.1.35). Catalysed by 3-hydroxyacyl-CoA dehydrogenase / enoyl-CoA hydratase / 3-hydroxybutyryl-CoA epimerase: fadJ; 3-hydroxyacyl-CoA dehydrogenase / enoyl-CoA hydratase / 3-hydroxybutyryl-CoA epimerase / enoyl-CoA isomerase: fadB.
3-Oxopimeloyl-CoA <=> Glutaryl-CoA. 3-Oxopimeloyl-CoA + CoA <=> Glutaryl-CoA + Acetyl-CoA (R05586, EC 2.3.1.16). Catalysed by acetyl-CoA acyltransferase: fadI, fadA.
Biotin <=> Biotinyl-5'-AMP. ATP + Biotin <=> Diphosphate + Biotinyl-5'-AMP (R01074, EC 6.3.4.15). Catalysed by BirA family transcriptional regulator, biotin operon repressor / biotin---[acetyl-CoA-carboxylase] ligase: birA (GUC22_25795).
Biotinyl-5'-AMP <=> Holo-[carboxylase]. Biotinyl-5'-AMP + Apo-[carboxylase] <=> AMP + Holo-[carboxylase] (R05145, EC 6.3.4.15). Catalysed by BirA family transcriptional regulator, biotin operon repressor / biotin---[acetyl-CoA-carboxylase] ligase: birA.
(S)-Allantoin <=> (R)(-)-Allantoin (R03925, EC 5.1.99.3). Catalysed by allantoin racemase: hpxA (GUC22_16740).
Allantoate <=> (S)-Ureidoglycine. Allantoate + H2O <=> (S)-Ureidoglycine + Ammonia + CO2 (R02423, EC 3.5.3.9). Catalysed by allantoate deiminase: hpxK (GUC22_16680), allC (GUC22_20250).
(S)-Ureidoglycine <=> (S)-Ureidoglycolate. (S)-Ureidoglycine + H2O <=> (S)-Ureidoglycolate + Ammonia (R05554, EC 3.5.3.26). Catalysed by (S)-ureidoglycine aminohydrolase: allE (GUC22_20255).
(S)-Ureidoglycolate <=> Urea. (S)-Ureidoglycolate <=> Glyoxylate + Urea (R00776, EC 4.3.2.3). Catalysed by ureidoglycolate lyase: allA (GUC22_20305).
Urea-1-carboxylate <=> CO2. Urea-1-carboxylate + H2O <=> 2 CO2 + 2 Ammonia (R00005, EC 3.5.1.54). Catalysed by allophanate hydrolase: atzF (GUC22_13375).
Urea <=> HCO3-. Urea + 2 H2O <=> HCO3- + 2 Ammonia (R13420, EC 3.5.1.5). Catalysed by urease subunit alpha: ureC (GUC22_03355); urease subunit beta: GUC22_03360.
HCO3- <=> CO2. HCO3- + H+ <=> CO2 + H2O (R10092, EC 4.2.1.1). Catalysed by carbonic anhydrase: GUC22_22280.
(S)-Ureidoglycolate <=> Oxalureate. (S)-Ureidoglycolate + NAD+ <=> Oxalureate + NADH + H+ (R02935, EC 1.1.1.350). Catalysed by ureidoglycolate dehydrogenase (NAD+): allD (GUC22_20245).
(S)-Ureidoglycolate <=> Oxalureate. (S)-Ureidoglycolate + NADP+ <=> Oxalureate + NADPH + H+ (R02936, EC 1.1.1.154). Catalysed by ureidoglycolate dehydrogenase (NAD+): allD.
Starch <=> Dextrin. Starch <=> Dextrin + Maltose (R02112, EC 3.2.1.1). Catalysed by maltose alpha-D-glucosyltransferase / alpha-amylase: GUC22_11340.
Maltodextrin <=> Maltose. Maltodextrin + H2O <=> Maltose (R11262, EC 3.2.1.1). Catalysed by maltose alpha-D-glucosyltransferase / alpha-amylase: GUC22_11340.
Maltose <=> alpha,alpha-Trehalose (R01557, EC 5.4.99.16). Catalysed by maltose alpha-D-glucosyltransferase / alpha-amylase: GUC22_11340.
Maltose <=> D-Glucose. Amylose + n D-Glucose <=> n Maltose (R05196, EC 2.4.1.25). Catalysed by 4-alpha-glucanotransferase: malQ.
Tetrahydrobiopterin <=> 7,8-Dihydrobiopterin. Tetrahydrobiopterin + NADP+ <=> 7,8-Dihydrobiopterin + NADPH + H+ (R11765, EC 1.5.1.3). Catalysed by dihydrofolate reductase: folA.
O-Acetyl-L-serine <=> S-Sulfo-L-cysteine. O-Acetyl-L-serine + Thiosulfate <=> S-Sulfo-L-cysteine + Acetate (R03132, EC 2.5.1.144). Catalysed by S-sulfo-L-cysteine synthase (O-acetyl-L-serine-dependent): cysM (GUC22_06935).
Tyramine <=> 4-Hydroxyphenylacetaldehyde. Tyramine + H2O + Oxygen <=> 4-Hydroxyphenylacetaldehyde + Ammonia + Hydrogen peroxide (R02382, EC 1.4.3.21). Catalysed by primary-amine oxidase: tynA.
1,3-Diaminopropane <=> 3-Aminopropanal. 1,3-Diaminopropane + Oxygen + H2O <=> 3-Aminopropanal + Ammonia + Hydrogen peroxide (R03139, EC 1.4.3.21). Catalysed by primary-amine oxidase: tynA.
Reduced FMN <=> FMN. Reduced FMN + NADP+ <=> FMN + NADPH + H+ (R05706, EC 1.5.1.38). Catalysed by FMN reductase: ssuE.
2-Hydroxyhepta-2,4-dienedioate <=> 2,4-Dihydroxyhept-2-enedioate. 2-Hydroxyhepta-2,4-dienedioate + H2O <=> 2,4-Dihydroxyhept-2-enedioate (R06897, EC 4.2.1.-). Catalysed by 2-oxo-hept-3-ene-1,7-dioate hydratase: hpaH (GUC22_23470).
2-Oxohept-3-enedioate <=> 2,4-Dihydroxyhept-2-enedioate. 2-Oxohept-3-enedioate + H2O <=> 2,4-Dihydroxyhept-2-enedioate (R04132, EC 4.2.1.-). Catalysed by 2-oxo-hept-3-ene-1,7-dioate hydratase: hpaH.
L-Ribulose 5-phosphate <=> L-Ribulose. ATP + L-Ribulose <=> ADP + L-Ribulose 5-phosphate (R02439, EC 2.7.1.16). Catalysed by L-ribulokinase: araB.
S-Formylglutathione <=> Formate. S-Formylglutathione + H2O <=> Formate + Glutathione (R00527, EC 3.1.2.12). Catalysed by S-formylglutathione hydrolase: fghA (GUC22_07940).
Molybdoenzyme molybdenum cofactor <=> Guanylyl molybdenum cofactor. Molybdoenzyme molybdenum cofactor + GTP <=> Guanylyl molybdenum cofactor + Diphosphate (R11581, EC 2.7.7.77). Catalysed by molybdenum cofactor guanylyltransferase: mobA (GUC22_26940).
Ureidoacrylate <=> Aminoacrylate. Ureidoacrylate + H2O <=> Aminoacrylate + Carbamate (R09980, EC 3.5.1.110). Catalysed by ureidoacrylate peracid hydrolase: rutB.
Dopamine <=> 3,4-Dihydroxyphenylacetaldehyde. Dopamine + H2O + Oxygen <=> 3,4-Dihydroxyphenylacetaldehyde + Ammonia + Hydrogen peroxide (R04300, EC 1.4.3.21). Catalysed by primary-amine oxidase: tynA.
5-Oxoproline <=> L-Glutamate. ATP + 5-Oxoproline + 2 H2O <=> ADP + Orthophosphate + L-Glutamate (R00251, EC 3.5.2.9). Catalysed by 5-oxoprolinase (ATP-hydrolysing) subunit A: pxpA (GUC22_18915); 5-oxoprolinase (ATP-hydrolysing) subunit B: pxpB (GUC22_18925).
Propanoate <=> Propanoyl-CoA. ATP + Propanoate + CoA <=> AMP + Diphosphate + Propanoyl-CoA (R00925, EC 6.2.1.1). Catalysed by acetyl-CoA synthetase: acs.
D-Tagatose 6-phosphate <=> D-Tagatose 1,6-bisphosphate. D-Tagatose 6-phosphate + ATP <=> D-Tagatose 1,6-bisphosphate + ADP (R03236, EC 2.7.1.11). Catalysed by 6-phosphofructokinase 1: pfkA, GUC22_26715; 6-phosphofructokinase 2: pfkB.
D-Tagatose 1,6-bisphosphate <=> D-Glyceraldehyde 3-phosphate. D-Tagatose 1,6-bisphosphate <=> Glycerone phosphate + D-Glyceraldehyde 3-phosphate (R01069, EC 4.1.2.40). Catalysed by D-tagatose-1,6-bisphosphate aldolase subunit GatZ/KbaZ: gatZ (GUC22_03015).
D-Tagatose 6-phosphate <=> D-Tagatose 1,6-bisphosphate. CTP + D-Tagatose 6-phosphate <=> CDP + D-Tagatose 1,6-bisphosphate (R03237, EC 2.7.1.11). Catalysed by 6-phosphofructokinase 1: pfkA, GUC22_26715; 6-phosphofructokinase 2: pfkB.
D-Tagatose 6-phosphate <=> D-Tagatose 1,6-bisphosphate. UTP + D-Tagatose 6-phosphate <=> UDP + D-Tagatose 1,6-bisphosphate (R03238, EC 2.7.1.11). Catalysed by 6-phosphofructokinase 1: pfkA, GUC22_26715; 6-phosphofructokinase 2: pfkB.
D-Tagatose 6-phosphate <=> D-Tagatose 1,6-bisphosphate. ITP + D-Tagatose 6-phosphate <=> IDP + D-Tagatose 1,6-bisphosphate (R03239, EC 2.7.1.11). Catalysed by 6-phosphofructokinase 1: pfkA, GUC22_26715; 6-phosphofructokinase 2: pfkB.
Glycerone <=> Glycerone phosphate. Phosphoenolpyruvate + Glycerone <=> Pyruvate + Glycerone phosphate (R01012, EC 2.7.1.121). Catalysed by phosphoenolpyruvate---glycerone phosphotransferase subunit DhaK: dhaK (GUC22_03280); phosphoenolpyruvate---glycerone phosphotransferase subunit DhaL: dhaL (GUC22_03275); phosphoenolpyruvate---glycerone phosphotransferase subunit DhaM: dhaM (GUC22_03270).
4-Aminobutyraldehyde <=> 4-Aminobutanoate. 4-Aminobutyraldehyde + NAD+ + H2O <=> 4-Aminobutanoate + NADH + H+ (R02549, EC 1.2.1.19). Catalysed by aminobutyraldehyde dehydrogenase: patD.
N-Methylputrescine <=> 1-Methylpyrrolinium. N-Methylputrescine + Oxygen + H+ <=> 1-Methylpyrrolinium + Hydrogen peroxide + Ammonia (R04027, EC 1.4.3.21). Catalysed by primary-amine oxidase: tynA.
Putrescine <=> N-Acetylputrescine. Acetyl-CoA + Putrescine <=> CoA + N-Acetylputrescine (R01154, EC 2.3.1.57). Catalysed by diamine N-acetyltransferase: speG (GUC22_11995).
Putrescine <=> 4-Aminobutyraldehyde. Putrescine + 2-Oxoglutarate <=> 4-Aminobutyraldehyde + L-Glutamate (R01155, EC 2.6.1.82). Catalysed by putrescine aminotransferase: ygjG.
3,4-Dihydroxymandelaldehyde <=> 3,4-Dihydroxyphenylethyleneglycol. 3,4-Dihydroxyphenylethyleneglycol + NAD+ <=> 3,4-Dihydroxymandelaldehyde + NADH + H+ (R04880, EC 1.1.1.1). Catalysed by acetaldehyde dehydrogenase / alcohol dehydrogenase: adhE; alcohol dehydrogenase, propanol-preferring: adhP.
Creatinine <=> N-Methylhydantoin. Creatinine + H2O <=> N-Methylhydantoin + Ammonia (R02922, EC 3.5.4.21). Catalysed by cytosine/creatinine deaminase: codA.
L-Glutamate 5-semialdehyde <=> L-Glutamate. L-Glutamate 5-semialdehyde + NAD+ + H2O <=> L-Glutamate + NADH + H+ (R00245, EC 1.2.1.88). Catalysed by RHH-type transcriptional regulator, proline utilization regulon repressor / proline dehydrogenase / delta 1-pyrroline-5-carboxylate dehydrogenase: putA.
3'-Phosphoadenylyl sulfate <=> Adenylyl sulfate. 3'-Phosphoadenylyl sulfate + H2O <=> Adenylyl sulfate + Orthophosphate (R00508, EC 3.1.3.7). Catalysed by 3'(2'), 5'-bisphosphate nucleotidase: cysQ (GUC22_24295).
Galactitol <=> Galactitol 1-phosphate. Galactitol + Protein N(pi)-phospho-L-histidine <=> Galactitol 1-phosphate + Protein histidine (R05570, EC 2.7.1.200). Catalysed by galactitol PTS system EIIA component: gatA (GUC22_03010); galactitol PTS system EIIB component: gatB (GUC22_03005).
Galactitol 1-phosphate <=> D-Tagatose 6-phosphate. Galactitol 1-phosphate + NAD+ <=> D-Tagatose 6-phosphate + NADH + H+ (R05571, EC 1.1.1.251). Catalysed by galactitol-1-phosphate 5-dehydrogenase: gatD (GUC22_02995).
D-Galactose <=> D-Tagatose (R13545, EC 5.3.1.4). Catalysed by L-arabinose isomerase: araA.
Raffinose <=> Sucrose. Raffinose + H2O <=> D-Galactose + Sucrose (R01103, EC 3.2.1.22). Catalysed by alpha-galactosidase: melA (GUC22_17000).
Melibiose <=> D-Glucose. Melibiose + H2O <=> D-Galactose + D-Glucose (R01101, EC 3.2.1.22). Catalysed by alpha-galactosidase: melA.
D-Gal alpha 1->6D-Gal alpha 1->6D-Glucose <=> D-Galactose. D-Gal alpha 1->6D-Gal alpha 1->6D-Glucose + H2O <=> D-Galactose + Melibiose (R05549, EC 3.2.1.22). Catalysed by alpha-galactosidase: melA.
Raffinose <=> Stachyose. Stachyose + H2O <=> Raffinose + D-Galactose (R03634, EC 3.2.1.22). Catalysed by alpha-galactosidase: melA.
sn-Glycerol 3-phosphate <=> Glycerone phosphate. sn-Glycerol 3-phosphate + NAD+ <=> Glycerone phosphate + NADH + H+ (R00842, EC 1.1.1.94). Catalysed by glycerol-3-phosphate dehydrogenase (NAD(P)+): gpsA (GUC22_00775).
sn-Glycerol 3-phosphate <=> Glycerone phosphate. sn-Glycerol 3-phosphate + NADP+ <=> Glycerone phosphate + NADPH + H+ (R00844, EC 1.1.1.94). Catalysed by glycerol-3-phosphate dehydrogenase (NAD(P)+): gpsA.
sn-Glycerol 3-phosphate <=> Glycerol. ATP + Glycerol <=> ADP + sn-Glycerol 3-phosphate (R00847, EC 2.7.1.30). Catalysed by glycerol kinase: glpK (GUC22_00475), glpK (GUC22_19610).
sn-Glycerol 3-phosphate <=> Glycerone phosphate. sn-Glycerol 3-phosphate + FAD <=> Glycerone phosphate + FADH2 (R00848, EC 1.1.5.3). Catalysed by glycerol-3-phosphate dehydrogenase subunit B: glpB (GUC22_07650).
sn-Glycerol 3-phosphate <=> 1-Acyl-sn-glycerol 3-phosphate. Acyl phosphate + sn-Glycerol 3-phosphate <=> 1-Acyl-sn-glycerol 3-phosphate + Orthophosphate (R12241, EC 2.3.1.275). Catalysed by acyl phosphate:glycerol-3-phosphate acyltransferase: plsY (GUC22_03375).
1-Organyl-2-lyso-sn-glycero-3-phosphocholine <=> 1-Radyl-2-acyl-sn-glycero-3-phosphocholine. 1-Radyl-2-acyl-sn-glycero-3-phosphocholine + H2O <=> 1-Organyl-2-lyso-sn-glycero-3-phosphocholine + Carboxylate (R07387, EC 3.1.1.4). Catalysed by phospholipase A1/A2: pldA.
N-Acetyl-D-glucosamine 6-phosphate <=> D-Glucosamine 6-phosphate. N-Acetyl-D-glucosamine 6-phosphate + H2O <=> D-Glucosamine 6-phosphate + Acetate (R02059, EC 3.5.1.25). Catalysed by N-acetylglucosamine-6-phosphate deacetylase: nagA (GUC22_19100).
Ethylene glycol <=> Glycolaldehyde. Ethylene glycol + NAD+ <=> Glycolaldehyde + NADH + H+ (R01781, EC 1.1.1.77). Catalysed by lactaldehyde reductase: fucO (GUC22_05460).
Lactosylceramide <=> Globotriaosylceramide. H2O + Globotriaosylceramide <=> D-Galactose + Lactosylceramide (R05961, EC 3.2.1.22). Catalysed by alpha-galactosidase: melA.
Pectate <=> 4-(4-Deoxy-alpha-D-gluc-4-enuronosyl)-D-galacturonate. Pectate <=> 4-(4-Deoxy-alpha-D-gluc-4-enuronosyl)-D-galacturonate + Pectate (R02361, EC 4.2.2.2, 4.2.2.9). Catalysed by pectate lyase: GUC22_16675; pectate disaccharide-lyase: GUC22_27090.
Ethanolamine <=> Acetaldehyde. Ethanolamine <=> Acetaldehyde + Ammonia (R00749, EC 4.3.1.7). Catalysed by ethanolamine ammonia-lyase small subunit: eutC (GUC22_06865), eutC (GUC22_21285); ethanolamine utilization protein EutA: eutA (GUC22_06855).
CDP-diacylglycerol <=> Phosphatidylglycerophosphate. CDP-diacylglycerol + sn-Glycerol 3-phosphate <=> CMP + Phosphatidylglycerophosphate (R01801, EC 2.7.8.5). Catalysed by CDP-diacylglycerol---glycerol-3-phosphate 3-phosphatidyltransferase: pgsA (GUC22_09565).
Phosphatidylglycerophosphate <=> Phosphatidylglycerol. Phosphatidylglycerophosphate + H2O <=> Phosphatidylglycerol + Orthophosphate (R02029, EC 3.1.3.27). Catalysed by phosphatidylglycerophosphatase A: pgpA (GUC22_20915); phosphatidylglycerophosphatase B: pgpB (GUC22_15110).
Cardiolipin <=> Phosphatidylglycerol. 2 Phosphatidylglycerol <=> Cardiolipin + Glycerol (R07390, EC 2.7.8.-). Catalysed by cardiolipin synthase A/B: cls (GUC22_10670), clsB (GUC22_18425).
Cys-Gly <=> Glycine + L-Cysteine. Cys-Gly + H2O <=> L-Cysteine + Glycine (R00899, EC 3.4.11.1, 3.4.11.2, 3.4.11.23, 3.4.13.-). Catalysed by leucyl aminopeptidase: pepA (GUC22_23995); aminopeptidase N: pepN (GUC22_17380); dipeptidase D: pepD (GUC22_21710); PepB aminopeptidase: pepB (GUC22_06500).
R-S-Cysteinylglycine <=> S-Substituted L-cysteine. R-S-Cysteinylglycine + H2O <=> S-Substituted L-cysteine + Glycine (R04951, EC 3.4.11.1, 3.4.11.2, 3.4.11.23, 3.4.13.-). Catalysed by leucyl aminopeptidase: pepA; aminopeptidase N: pepN; dipeptidase D: pepD; PepB aminopeptidase: pepB.
Glutathione disulfide <=> Glutathione. 2 Glutathione + NADP+ <=> Glutathione disulfide + NADPH + H+ (R00115, EC 1.8.1.7). Catalysed by glutathione reductase (NADPH): gorA (GUC22_01275).
Glutathione <=> 5-Oxoproline + Cys-Gly. Glutathione <=> Cys-Gly + 5-Oxoproline (R11861, EC 4.3.2.7). Catalysed by glutathione-specific gamma-glutamylcyclotransferase: GUC22_10480.
L-Fucose <=> L-Fuculose (R03163, EC 5.3.1.25, 5.3.1.3). Catalysed by L-fucose/D-arabinose isomerase: fucI (GUC22_04910).
